De Novo Triacylglycerol Biosynthesis TG(22:0/22:4(7Z,10Z,13Z,16Z)/20:1(11Z)) (SMP0019902, PW020777)

Organism: Homo sapiens
Category: Metabolic

Reactions and transport
1. NADH + Dihydroxyacetone phosphate + Hydrogen Ion => NAD + Glycerol 3-phosphate; catalysed by Glycerol-3-phosphate dehydrogenase [NAD(+)], cytoplasmic (GPD1)
2. Docosanoyl-CoA + Glycerol 3-phosphate => Coenzyme A + LPA(22:0/0:0); catalysed by Glycerol-3-phosphate acyltransferase 1, mitochondrial (GPAM)
3. LPA(22:0/0:0) + Adrenoyl-CoA => Coenzyme A + PA(22:0/22:4(7Z,10Z,13Z,16Z)); catalysed by 1-acyl-sn-glycerol-3-phosphate acyltransferase alpha (AGPAT1)
4. Water + PA(22:0/22:4(7Z,10Z,13Z,16Z)) => DG(22:0/22:4(7Z,10Z,13Z,16Z)/0:0) + Phosphate; catalysed by Phosphatidate phosphatase LPIN1 (LPIN1)
5. DG(22:0/22:4(7Z,10Z,13Z,16Z)/0:0) + Gondoyl-CoA => Coenzyme A + TG(22:0/22:4(7Z,10Z,13Z,16Z)/20:1(11Z)); catalysed by Diacylglycerol O-acyltransferase 1 (DGAT1)

Linked pathways
Glycolysis via Dihydroxyacetone phosphate

Proteins
Glycerol-3-phosphate acyltransferase 1, mitochondrial (GPAM, Q9HCL2); Glycerol-3-phosphate dehydrogenase [NAD(+)], cytoplasmic (GPD1, P21695); 1-acyl-sn-glycerol-3-phosphate acyltransferase alpha (AGPAT1, Q99943); Diacylglycerol O-acyltransferase 1 (DGAT1, O75907); Phosphatidate phosphatase LPIN1 (LPIN1, Q14693)

Metabolites
Adrenoyl-CoA; Coenzyme A; DG(22:0/22:4(7Z,10Z,13Z,16Z)/0:0); Dihydroxyacetone phosphate; Docosanoyl-CoA; Glycerol 3-phosphate; Gondoyl-CoA; Hydrogen Ion; LPA(22:0/0:0); NAD; NADH; PA(22:0/22:4(7Z,10Z,13Z,16Z)); Phosphate; TG(22:0/22:4(7Z,10Z,13Z,16Z)/20:1(11Z)); Water

Summary
A triglyceride (TG, triacylglycerol, TAG, or triacylglyceride) is an ester derived from glycerol and three fatty acids. Triglycerides are the main constituents of body fat in humans and other animals, as well as vegetable fat. They are also present in the blood to enable the bidirectional transference of adipose fat and blood glucose from the liver, and are a major component of human skin oils. (Wikipedia) De novo biosynthesis of triglycerides is also known as the phosphatidic acid pathway, and it is mainly associated with the liver and adipose tissue. All membrane-localized enzymes are coloured dark green in the image. First, dihydroxyacetone phosphate (or glycerone phosphate) from glycolysis is used by the cytosolic enzyme glycerol-3-phosphate dehydrogenase [NAD(+)] to synthesize sn-glycerol 3-phosphate. Second, the mitochondrial outer membrane enzyme glycerol-3-phosphate acyltransferase esterifies an acyl-group to the sn-1 position of sn-glycerol 3-phosphate to form 1-acyl-sn-glycerol 3-phosphate (lysophosphatidic acid or LPA). The next three steps are localized to the endoplasmic reticulum membrane. The enzyme 1-acyl-sn-glycerol-3-phosphate acyltransferase converts LPA into phosphatidic acid (1,2-diacyl-sn-glycerol 3-phosphate) by esterifying an acyl-group to the sn-2 position of the glycerol backbone. Next, magnesium-dependent phosphatidate phosphatase catalyzes the conversion of phosphatidic acid into diacylglycerol. Last, the enzyme diacylglycerol O-acyltransferase synthesizes triacylglycerol from diacylglycerol and a fatty acyl-CoA.

References
PMID 18238778, PMID 21873652, PMID 16214399, PMID 8944226, PMID 24549054, PMID 7772607, PMID 14702039, PMID 17974005